Pentose phosphate pathway - Bradyrhizobium sp. C-145
KEGG pathway braz00030
Organism: Bradyrhizobium sp. C-145 (Prokaryotes > Bacteria > Alphaproteobacteria > Bradyrhizobium)
Projected from a reference pathway through KEGG orthologs, so not all of it need apply to this organism.
Class: Metabolism > Carbohydrate metabolism

The pentose phosphate pathway is a process of glucose turnover that produces NADPH as reducing equivalents and pentoses as essential parts of nucleotides. There are two different phases in the pathway. One is irreversible oxidative phase in which glucose-6P is converted to ribulose-5P by oxidative decarboxylation, and NADPH is generated. The other is reversible non-oxidative phase in which phosphorylated sugars are interconverted to generate xylulose-5P, ribulose-5P, and ribose-5P. Phosphoribosyl pyrophosphate (PRPP) formed from ribose-5P is an activated compound used in the biosynthesis of histidine and purine/pyrimidine nucleotides. This pathway map also shows the Entner-Doudoroff pathway where 6-P-gluconate is dehydrated and then cleaved into pyruvate and glyceraldehyde-3P.

Pentose phosphate pathway (Pentose phosphate cycle) (module M00004, complete in this genome):
(1) beta-D-Glucose 6-phosphate => D-Glucono-1,5-lactone 6-phosphate. beta-D-Glucose 6-phosphate + NADP+ <=> D-Glucono-1,5-lactone 6-phosphate + NADPH + H+ (R02736, EC 1.1.1.363, 1.1.1.49). Catalysed by glucose-6-phosphate 1-dehydrogenase: zwf (LRP30_35915). Alternatively: beta-D-Glucose 6-phosphate + NAD+ <=> D-Glucono-1,5-lactone 6-phosphate + NADH + H+ (R10907, EC 1.1.1.363). Catalysed by glucose-6-phosphate 1-dehydrogenase: zwf.
(2) D-Glucono-1,5-lactone 6-phosphate => 6-Phospho-D-gluconate. D-Glucono-1,5-lactone 6-phosphate + H2O <=> 6-Phospho-D-gluconate (R02035, EC 3.1.1.31). Catalysed by 6-phosphogluconolactonase: pgl (LRP30_35920); 6-phosphogluconolactonase: LRP30_01325, LRP30_36540.
(3) 6-Phospho-D-gluconate => D-Ribulose 5-phosphate. 6-Phospho-D-gluconate + NADP+ <=> D-Ribulose 5-phosphate + CO2 + NADPH + H+ (R01528, EC 1.1.1.44). Catalysed by 6-phosphogluconate dehydrogenase: gnd (LRP30_35910). Alternatively: 6-Phospho-D-gluconate + NAD+ <=> D-Ribulose 5-phosphate + CO2 + NADH + H+ (R10221, EC 1.1.1.343). Catalysed by 6-phosphogluconate dehydrogenase: gnd.
(4) D-Ribulose 5-phosphate <=> D-Xylulose 5-phosphate (R01529, EC 5.1.3.1). Catalysed by ribulose-phosphate 3-epimerase: rpe (LRP30_26185).
(5) From the product of step 3: D-Ribulose 5-phosphate <=> D-Ribose 5-phosphate. D-Ribose 5-phosphate <=> D-Ribulose 5-phosphate (R01056, EC 5.3.1.6). Catalysed by ribose 5-phosphate isomerase A: rpiA (LRP30_16255); ribose 5-phosphate isomerase B: rpiB (LRP30_17775).
(6) D-Ribose 5-phosphate + D-Xylulose 5-phosphate <=> Sedoheptulose 7-phosphate + D-Glyceraldehyde 3-phosphate. Sedoheptulose 7-phosphate + D-Glyceraldehyde 3-phosphate <=> D-Ribose 5-phosphate + D-Xylulose 5-phosphate (R01641, EC 2.2.1.1). Catalysed by transketolase: tkt (LRP30_38695), tkt (LRP30_10855), LRP30_13225, LRP30_13230, LRP30_43335.
(7) Sedoheptulose 7-phosphate + D-Glyceraldehyde 3-phosphate <=> D-Erythrose 4-phosphate + D-Fructose 6-phosphate (R08575, EC 2.2.1.2). Catalysed by transaldolase: tal (LRP30_37645); transaldolase / glucose-6-phosphate isomerase: LRP30_35905.
(8) D-Erythrose 4-phosphate + D-Xylulose 5-phosphate <=> D-Fructose 6-phosphate + D-Glyceraldehyde 3-phosphate. D-Fructose 6-phosphate + D-Glyceraldehyde 3-phosphate <=> D-Erythrose 4-phosphate + D-Xylulose 5-phosphate (R01067, EC 2.2.1.1). Catalysed by transketolase: tkt, LRP30_13225, LRP30_13230, LRP30_43335.
(9) D-Fructose 6-phosphate <=> alpha-D-Glucose 6-phosphate. alpha-D-Glucose 6-phosphate <=> D-Fructose 6-phosphate (R13199, EC 5.3.1.9). Catalysed by transaldolase / glucose-6-phosphate isomerase: LRP30_35905.
(10) alpha-D-Glucose 6-phosphate <=> beta-D-Glucose 6-phosphate (R02739, EC 5.3.1.9). Catalysed by transaldolase / glucose-6-phosphate isomerase: LRP30_35905.

Formaldehyde assimilation, ribulose monophosphate pathway (module M00345, partly present):
(1) D-Ribulose 5-phosphate + Formaldehyde <=> D-arabino-Hex-3-ulose 6-phosphate. Reaction R05338. No gene is listed for this step.
(2) D-arabino-Hex-3-ulose 6-phosphate <=> D-Fructose 6-phosphate. Reaction R05339. No gene is listed for this step.
(3) D-Fructose 6-phosphate => D-Fructose 1,6-bisphosphate. ATP + D-Fructose 6-phosphate <=> ADP + D-Fructose 1,6-bisphosphate (R00756, EC 2.7.1.11). Catalysed by ATP-dependent phosphofructokinase / diphosphate-dependent phosphofructokinase: LRP30_19380.
(4) D-Fructose 1,6-bisphosphate <=> D-Glyceraldehyde 3-phosphate. D-Fructose 1,6-bisphosphate <=> Glycerone phosphate + D-Glyceraldehyde 3-phosphate (R01068, EC 4.1.2.13). Catalysed by fructose 1,6-bisphosphate aldolase/phosphatase: LRP30_19375; fructose-bisphosphate aldolase, class I: LRP30_38715; fructose-bisphosphate aldolase, class II: fba (LRP30_38710), fba (LRP30_10860).

Further reactions:
- 2-Dehydro-3-deoxy-6-phospho-D-gluconate <=> D-Glyceraldehyde 3-phosphate + Pyruvate (R05605, EC 4.1.2.14). Catalysed by 2-dehydro-3-deoxyphosphogluconate aldolase / (4S)-4-hydroxy-2-oxoglutarate aldolase: eda (LRP30_16950).
- D-Ribose 5-phosphate <=> 5-Phospho-alpha-D-ribose 1-diphosphate. ATP + D-Ribose 5-phosphate <=> AMP + 5-Phospho-alpha-D-ribose 1-diphosphate (R01049, EC 2.7.6.1). Catalysed by ribose-phosphate pyrophosphokinase: LRP30_05485, prs (LRP30_43360).
- 2-Dehydro-3-deoxy-D-gluconate => 2-Dehydro-3-deoxy-6-phospho-D-gluconate. ATP + 2-Dehydro-3-deoxy-D-gluconate <=> ADP + 2-Dehydro-3-deoxy-6-phospho-D-gluconate (R01541, EC 2.7.1.45). Catalysed by 2-dehydro-3-deoxygluconokinase: LRP30_16945.
- D-Xylulose 5-phosphate => D-Glyceraldehyde 3-phosphate. D-Xylulose 5-phosphate + Orthophosphate <=> Acetyl phosphate + D-Glyceraldehyde 3-phosphate + H2O (R01621, EC 4.1.2.9). Catalysed by xylulose-5-phosphate/fructose-6-phosphate phosphoketolase: LRP30_10515.
- D-Fructose 6-phosphate <=> D-Fructose 1,6-bisphosphate. Diphosphate + D-Fructose 6-phosphate <=> Orthophosphate + D-Fructose 1,6-bisphosphate (R00764, EC 2.7.1.90). Catalysed by ATP-dependent phosphofructokinase / diphosphate-dependent phosphofructokinase: LRP30_19380.
- D-Fructose 1,6-bisphosphate => D-Fructose 6-phosphate. D-Fructose 1,6-bisphosphate + H2O <=> D-Fructose 6-phosphate + Orthophosphate (R00762, EC 3.1.3.11). Catalysed by fructose 1,6-bisphosphate aldolase/phosphatase: LRP30_19375; fructose-1,6-bisphosphatase I: LRP30_10845; fructose-1,6-bisphosphatase II / sedoheptulose-1,7-bisphosphatase: glpX (LRP30_19220).
- alpha-D-Glucose 6-phosphate <=> beta-D-Fructose 6-phosphate (R02740, EC 5.3.1.9). Catalysed by transaldolase / glucose-6-phosphate isomerase: LRP30_35905.
- D-Gluconic acid => 6-Phospho-D-gluconate. ATP + D-Gluconic acid <=> ADP + 6-Phospho-D-gluconate (R01737, EC 2.7.1.12). Catalysed by gluconokinase: LRP30_35925.
- D-Gluconic acid => 2-Keto-D-gluconic acid. D-Gluconic acid + FAD <=> 2-Keto-D-gluconic acid + FADH2 (R01741, EC 1.1.99.3). Catalysed by gluconate 2-dehydrogenase alpha chain: LRP30_37665; gluconate 2-dehydrogenase gamma chain: LRP30_37660.
- D-Glycerate => 2-Phospho-D-glycerate. D-Glycerate + ATP <=> 2-Phospho-D-glycerate + ADP (R08572, EC 2.7.1.165). Catalysed by glycerate 2-kinase: LRP30_39350, LRP30_16045.
- D-Glucono-1,5-lactone => D-Gluconic acid. D-Glucono-1,5-lactone + H2O <=> D-Gluconic acid (R01519, EC 3.1.1.17). Catalysed by gluconolactonase: LRP30_01290, LRP30_34435, LRP30_35600, LRP30_09195, LRP30_11965, LRP30_12000, LRP30_12645, LRP30_14700.
- D-Ribose <=> D-Ribose 5-phosphate. ATP + D-Ribose <=> ADP + D-Ribose 5-phosphate (R01051, EC 2.7.1.15). Catalysed by ribokinase: rbsK (LRP30_12075), LRP30_17770.
- alpha-D-Ribose 1-phosphate <=> D-Ribose 5-phosphate (R01057, EC 5.4.2.2). Catalysed by phosphoglucomutase: pgm (LRP30_09780); phosphomannomutase / phosphoglucomutase: LRP30_02245.
- beta-D-Glucose <=> D-Glucono-1,5-lactone. beta-D-Glucose + NAD+ <=> D-Glucono-1,5-lactone + NADH + H+ (R01520, EC 1.1.1.47). Catalysed by glucose 1-dehydrogenase: LRP30_38540, LRP30_36100.
- beta-D-Glucose <=> D-Glucono-1,5-lactone. beta-D-Glucose + NADP+ <=> D-Glucono-1,5-lactone + NADPH + H+ (R01521, EC 1.1.1.47). Catalysed by glucose 1-dehydrogenase: LRP30_38540, LRP30_36100.
- Deoxyribose <=> 2-Deoxy-D-ribose 5-phosphate. 2-Deoxy-D-ribose 5-phosphate + ADP <=> Deoxyribose + ATP (R02750, EC 2.7.1.15). Catalysed by ribokinase: rbsK, LRP30_17770.
- D-Glucose => D-Glucono-1,5-lactone. D-Glucose + Ubiquinone <=> D-Glucono-1,5-lactone + Ubiquinol (R06620, EC 1.1.5.2). Catalysed by quinoprotein glucose dehydrogenase: LRP30_26585.
- D-Ribose 1,5-bisphosphate => 5-Phospho-alpha-D-ribose 1-diphosphate. D-Ribose 1,5-bisphosphate + ATP <=> 5-Phospho-alpha-D-ribose 1-diphosphate + ADP (R06836, EC 2.7.4.23). Catalysed by ribose 1,5-bisphosphokinase: phnN (LRP30_02715).

Modules complete in this genome:
- Pentose phosphate pathway (Pentose phosphate cycle) (M00004)
- PRPP biosynthesis, ribose-5P => PRPP (M00005)
- Pentose phosphate pathway, oxidative phase, glucose-6P => ribulose-5P (M00006)
- Pentose phosphate pathway, non-oxidative phase, fructose-6P => ribose-5P (M00007)
